One subsystem of Path2Models BMID000000140406, a genome-scale metabolic model of Micavibrio aeruginosavorus (strain ARL-13): 1 reaction and 1 gene.
The model assigns no subsystems; reactions are grouped by the KEGG pathway of their KEGG reaction, so a group may be only a fragment of its pathway. Arrows are two-way because the pipeline did not curate directions.

- H2O + dTDP-4-dehydro-6-deoxy-alpha-D-glucose <=> dTDP-alpha-D-glucose in the intracellular. dTDPglucose 4,6-hydro-lyase (EC 4.2.1.46), encoded by MICA_990. KEGG R06513.

Subsystem: Biosynthesis of vancomycin group antibiotics